formaldehyde assimilation III (dihydroxyacetone cycle) in Alistipes putredinis DSM 17216
Subsystem of Generated by homology with MetaCyc database (JunGeng/Microbiota-D3), a genome-scale metabolic model of Alistipes putredinis DSM 17216. It holds 8 reactions and 7 genes.

1. fructose-1,6-bisphosphatase;fructose 1,6-bisphosphatase;fructose-1,6-biphosphate phosphatase (F16BDEPHOS-RXN), EC 3.1.3.11
   beta-D-fructose 1,6-bisphosphate + H2O -> beta-D-fructofuranose 6-phosphate + phosphate  (system)
   Genes: WP_147554534.1
   Rhea 11065; KEGG R00762

2. transketolase;D-fructose 6-phosphate:D-glyceraldehyde-3-phosphate glycolaldehydetransferase (2TRANSKETO-RXN), EC 2.2.1.1
   D-erythrose 4-phosphate + D-xylulose 5-phosphate <-> beta-D-fructofuranose 6-phosphate + D-glyceraldehyde 3-phosphate  (system)
   Genes: ALIPUT_RS05785 [WP_040293255.1]
   Rhea 27629; KEGG R01830, R01067

3. glyceraldehyde-3-phosphate dehydrogenase;NAD-dependent glyceraldehyde-3-phosphate dehydrogenase;NAD+-dependent glyceraldehyde-3-phosphate dehydrogenase;glyceraldehyde 3-phosphate dehydrogenase (GAPOXNPHOSPHN-RXN), EC 1.2.1.12
   D-glyceraldehyde 3-phosphate + NAD+ + phosphate <-> 3-phospho-D-glyceroyl-phosphate + NADH + H+  (system)
   Genes: gap [WP_022459792.1]
   Rhea 10303; KEGG R01061

4. phosphoglycerate kinase;3-phosphoglycerate kinase (PHOSGLYPHOS-RXN), EC 2.7.2.3
   ATP + 3-phospho-D-glycerate <-> ADP + 3-phospho-D-glyceroyl-phosphate  (system)
   Genes: ALIPUT_RS02815 [WP_004328145.1]
   Rhea 14804; KEGG R01512

5. transketolase;sedoheptulose-7-phosphate:D-glyceraldehyde-3-phosphate glycoaldehyde transferase (1TRANSKETO-RXN), EC 2.2.1.1
   Sedoheptulose7-phosphate + D-glyceraldehyde 3-phosphate <-> ribose-5-phosphate + D-xylulose 5-phosphate  (system)
   Genes: ALIPUT_RS05785 [WP_040293255.1]
   Rhea 10511; KEGG R01641

6. ribose-5-phosphate isomerase;ribose-5-phosphate isomerase A;ribose 5-phosphate isomerase (RIB5PISOM-RXN), EC 5.3.1.6
   ribose-5-phosphate <-> D-ribulose 5-phosphate  (system)
   Genes: rpiB [WP_004327518.1]
   Rhea 14660; KEGG R01056

7. ribulose-phosphate 3-epimerase;ribulose phosphate 3-epimerase;pentose-5-phosphate 3-epimerase (RIBULP3EPIM-RXN), EC 5.1.3.1
   D-ribulose 5-phosphate <-> D-xylulose 5-phosphate  (system)
   Genes: rpe [WP_081443347.1]
   Rhea 13680; KEGG R01529

8. triose phosphate isomerase;D-glyceraldehyde-3-phosphate aldose-ketose-isomerase;triosephosphate isomerase;triose-phosphate isomerase (TRIOSEPISOMERIZATION-RXN), EC 5.3.1.1
   D-glyceraldehyde 3-phosphate <-> glycerone phosphate  (system)
   Genes: tpiA [WP_040293727.1]
   Rhea 18588; KEGG R01015

Genes: gap, WP_147554534.1, ALIPUT_RS05785, rpe, rpiB, tpiA, ALIPUT_RS02815